One subsystem of AGORA 1.03 Fusobacterium mortiferum ATCC 9817, a genome-scale metabolic model of Fusobacterium mortiferum ATCC 9817: 110 reactions and 12 genes.

1. 3-oxoacyl-[acyl-carrier-protein] synthase (n-C10:0), EC 2.3.1.86
   H+ + Malonyl-[acyl-carrier protein] + Octanoyl-ACP (n-C8:0ACP) → 3-Oxodecanoyl-[acyl-carrier protein] + acyl carrier protein + CO2  (cytosol)
   Genes: 469616.3.peg.381 and 469616.3.peg.384

2. 3-oxoacyl-[acyl-carrier-protein] reductase (n-C10:0), EC 1.1.1.100, 2.3.1.-, 2.3.1.85
   3-Oxodecanoyl-[acyl-carrier protein] + H+ + NADPH ⇌ (R)-3-Hydroxydecanoyl-[acyl-carrier protein] + NADP+  (cytosol)
   Genes: 469616.3.peg.1831 or 469616.3.peg.542 or 469616.3.peg.786

3. 3-hydroxyacyl-[acyl-carrier-protein] dehydratase (n-C10:0), EC 2.3.1.-, 2.3.1.85, 2.3.1.86
   (R)-3-Hydroxydecanoyl-[acyl-carrier protein] → H2O + trans-Dec-2-enoyl-[acyl-carrier protein]  (cytosol)
   Genes: 469616.3.peg.1183

4. acyl-[acyl-carrier-protein] synthetase  (n-C12:0), EC 6.2.1.
   acyl carrier protein + ATP + laurate → AMP + Dodecanoyl-ACP (n-C12:0ACP) + Diphosphate  (cytosol)

5. 3-oxoacyl-[acyl-carrier-protein] synthase (n-C14:0), EC 2.3.1.86
   Dodecanoyl-ACP (n-C12:0ACP) + H+ + Malonyl-[acyl-carrier protein] → 3-Oxotetradecanoyl-[acyl-carrier protein] + acyl carrier protein + CO2  (cytosol)
   Genes: 469616.3.peg.381 and 469616.3.peg.384

6. 3-oxoacyl-[acyl-carrier-protein] reductase (n-C14:0), EC 1.1.1.100, 2.3.1.-, 2.3.1.85
   3-Oxotetradecanoyl-[acyl-carrier protein] + H+ + NADPH ⇌ (R)-3-Hydroxytetradecanoyl-[acyl-carrier protein] + NADP+  (cytosol)
   Genes: 469616.3.peg.1831 or 469616.3.peg.542 or 469616.3.peg.786

7. 3-hydroxyacyl-[acyl-carrier-protein] dehydratase (n-C14:0), EC 2.3.1.-, 2.3.1.85, 2.3.1.86
   (R)-3-Hydroxytetradecanoyl-[acyl-carrier protein] → H2O + trans-Tetradec-2-enoyl-[acyl-carrier protein]  (cytosol)
   Genes: 469616.3.peg.1183

8. 10-methyl-undecanoyl-ACPmalonyl-[acyl-carrier-protein] C-acyltransferase (decarboxylating)
   10-methyl-undecanoyl-ACP + H+ + Malonyl-[acyl-carrier protein] → 12-methyl-3-oxo-tridecanoyl-ACP + acyl carrier protein + CO2  (cytosol)
   Genes: 469616.3.peg.381 and 469616.3.peg.384

9. 12-methyl-3-oxo-tridecanoyl-ACPNADP+ oxidoreductase
   12-methyl-3-oxo-tridecanoyl-ACP + H+ + NADPH ⇌ 12-methyl-3-hydroxy-tridecanoyl-ACP + NADP+  (cytosol)
   Genes: 469616.3.peg.1831 or 469616.3.peg.542 or 469616.3.peg.786

10. 12-methyl-3-hydroxy-tridecanoyl-ACP hydro-lyase
   12-methyl-3-hydroxy-tridecanoyl-ACP → 12-methyl-trans-tridec-2-enoyl-ACP + H2O  (cytosol)
   Genes: 469616.3.peg.1183

11. 10-methyl-dodecanoyl-ACPmalonyl-[acyl-carrier-protein] C-acyltransferase (decarboxylating)
   10-methyl-dodecanoyl-ACP + H+ + Malonyl-[acyl-carrier protein] → 12-methyl-3-oxo-tetra-decanoyl-ACP + acyl carrier protein + CO2  (cytosol)
   Genes: 469616.3.peg.381 and 469616.3.peg.384

12. 12-methyl-3-oxo-tetra-decanoyl-ACPNADP+ oxidoreductase
   12-methyl-3-oxo-tetra-decanoyl-ACP + H+ + NADPH ⇌ 12-methyl-3-hydroxy-tetra-decanoyl-ACP + NADP+  (cytosol)
   Genes: 469616.3.peg.1831 or 469616.3.peg.542 or 469616.3.peg.786

13. 12-methyl-3-hydroxy-tetra-decanoyl-ACP hydro-lyase
   12-methyl-3-hydroxy-tetra-decanoyl-ACP → 12-methyl-trans-tetra-dec-2-enoyl-ACP + H2O  (cytosol)
   Genes: 469616.3.peg.1183

14. 11-methyl-dodecanoyl-ACPmalonyl-[acyl-carrier-protein] C-acyltransferase (decarboxylating)
   11-methyl-dodecanoyl-ACP + H+ + Malonyl-[acyl-carrier protein] → 13-methyl-3-oxo-tetra-decanoyl-ACP + acyl carrier protein + CO2  (cytosol)
   Genes: 469616.3.peg.381 and 469616.3.peg.384

15. 13-methyl-3-oxo-tetra-decanoyl-ACPNADP+ oxidoreductase
   13-methyl-3-oxo-tetra-decanoyl-ACP + H+ + NADPH ⇌ 13-methyl-3-hydroxy-tetra-decanoyl-ACP + NADP+  (cytosol)
   Genes: 469616.3.peg.1831 or 469616.3.peg.542 or 469616.3.peg.786

16. 13-methyl-3-hydroxy-tetra-decanoyl-ACP hydro-lyase
   13-methyl-3-hydroxy-tetra-decanoyl-ACP → 13-methyl-trans-tetra-dec-2-enoyl-ACP + H2O  (cytosol)
   Genes: 469616.3.peg.1183

17. 3-oxoacyl-[acyl-carrier-protein] synthase (n-C12:0), EC 2.3.1.86
   Decanoyl-ACP (n-C10:0ACP) + H+ + Malonyl-[acyl-carrier protein] → 3-Oxododecanoyl-[acyl-carrier protein] + acyl carrier protein + CO2  (cytosol)
   Genes: 469616.3.peg.381 and 469616.3.peg.384

18. 3-oxoacyl-[acyl-carrier-protein] reductase (n-C12:0), EC 1.1.1.100, 2.3.1.-, 2.3.1.85
   3-Oxododecanoyl-[acyl-carrier protein] + H+ + NADPH ⇌ (R)-3-Hydroxydodecanoyl-[acyl-carrier protein] + NADP+  (cytosol)
   Genes: 469616.3.peg.1831 or 469616.3.peg.542 or 469616.3.peg.786

19. 3-hydroxyacyl-[acyl-carrier-protein] dehydratase (n-C12:0), EC 2.3.1.-, 2.3.1.85, 2.3.1.86
   (R)-3-Hydroxydodecanoyl-[acyl-carrier protein] → H2O + trans-Dodec-2-enoyl-[acyl-carrier protein]  (cytosol)
   Genes: 469616.3.peg.1183

20. 12-methyl-tridecanoyl-ACPmalonyl-[acyl-carrier-protein] C-acyltransferase (decarboxylating)
   12-methyl-tridecanoyl-ACP + H+ + Malonyl-[acyl-carrier protein] → 14-methyl-3-oxo-pentadecanoyl-ACP + acyl carrier protein + CO2  (cytosol)
   Genes: 469616.3.peg.381 and 469616.3.peg.384

21. 14-methyl-3-oxo-pentadecanoyl-ACPNADP+ oxidoreductase
   14-methyl-3-oxo-pentadecanoyl-ACP + H+ + NADPH ⇌ 14-methyl-3-hydroxy-pentadecanoyl-ACP + NADP+  (cytosol)
   Genes: 469616.3.peg.1831 or 469616.3.peg.542 or 469616.3.peg.786

22. 14-methyl-3-hydroxy-pentadecanoyl-ACP hydro-lyase
   14-methyl-3-hydroxy-pentadecanoyl-ACP → 14-methyl-trans-pentadec-2-enoyl-ACP + H2O  (cytosol)
   Genes: 469616.3.peg.1183

23. 12-methyl-tetra-decanoyl-ACPmalonyl-[acyl-carrier-protein] C-acyltransferase (decarboxylating)
   12-methyl-tetra-decanoyl-ACP + H+ + Malonyl-[acyl-carrier protein] → 14-methyl-3-oxo-hexa-decanoyl-ACP + acyl carrier protein + CO2  (cytosol)
   Genes: 469616.3.peg.381 and 469616.3.peg.384

24. 14-methyl-3-oxo-hexa-decanoyl-ACPNADP+ oxidoreductase
   14-methyl-3-oxo-hexa-decanoyl-ACP + H+ + NADPH ⇌ 14-methyl-3-hydroxy-hexa-decanoyl-ACP + NADP+  (cytosol)
   Genes: 469616.3.peg.1831 or 469616.3.peg.542 or 469616.3.peg.786

25. 14-methyl-3-hydroxy-hexa-decanoyl-ACP hydro-lyase
   14-methyl-3-hydroxy-hexa-decanoyl-ACP → 14-methyl-trans-hexa-dec-2-enoyl-ACP + H2O  (cytosol)
   Genes: 469616.3.peg.1183

26. 13-methyl-tetra-decanoyl-ACPmalonyl-[acyl-carrier-protein] C-acyltransferase (decarboxylating)
   13-methyl-tetra-decanoyl-ACP + H+ + Malonyl-[acyl-carrier protein] → 15-methyl-3-oxo-hexa-decanoyl-ACP + acyl carrier protein + CO2  (cytosol)
   Genes: 469616.3.peg.381 and 469616.3.peg.384

27. 15-methyl-3-oxo-hexa-decanoyl-ACPNADP+ oxidoreductase
   15-methyl-3-oxo-hexa-decanoyl-ACP + H+ + NADPH ⇌ 15-methyl-3-hydroxy-hexa-decanoyl-ACP + NADP+  (cytosol)
   Genes: 469616.3.peg.1831 or 469616.3.peg.542 or 469616.3.peg.786

28. 15-methyl-3-hydroxy-hexa-decanoyl-ACP hydro-lyase
   15-methyl-3-hydroxy-hexa-decanoyl-ACP → 15-methyl-trans-hexa-dec-2-enoyl-ACP + H2O  (cytosol)
   Genes: 469616.3.peg.1183

29. 3-oxoacyl-[acyl-carrier-protein] synthase (n-C16:0), EC 2.3.1.86
   H+ + Malonyl-[acyl-carrier protein] + Myristoyl-ACP (n-C14:0ACP) → 3-Oxohexadecanoyl-[acyl-carrier protein] + acyl carrier protein + CO2  (cytosol)
   Genes: 469616.3.peg.381 and 469616.3.peg.384

30. 3-oxoacyl-[acyl-carrier-protein] reductase (n-C16:0), EC 1.1.1.100, 2.3.1.-, 2.3.1.85
   3-Oxohexadecanoyl-[acyl-carrier protein] + H+ + NADPH ⇌ R-3-hydroxypalmitoyl-[acyl-carrier protein] + NADP+  (cytosol)
   Genes: 469616.3.peg.1831 or 469616.3.peg.542 or 469616.3.peg.786

31. 3-hydroxyacyl-[acyl-carrier-protein] dehydratase (n-C16:0), EC 2.3.1.-, 2.3.1.85, 2.3.1.86
   R-3-hydroxypalmitoyl-[acyl-carrier protein] → H2O + trans-Hexadec-2-enoyl-[acyl-carrier protein]  (cytosol)
   Genes: 469616.3.peg.1183

32. 3-oxoacyl-[acyl-carrier-protein] synthase (n-C18:0), EC 2.3.1.41
   H+ + Malonyl-[acyl-carrier protein] + Palmitoyl-ACP (n-C16:0ACP) → 3-Oxooctadecanoyl-[acyl-carrier protein] + acyl carrier protein + CO2  (cytosol)
   Genes: 469616.3.peg.381 and 469616.3.peg.384

33. 3-oxoacyl-[acyl-carrier-protein] reductase (n-C18:0), EC 1.1.1.100
   3-Oxooctadecanoyl-[acyl-carrier protein] + H+ + NADPH ⇌ (R)-3-Hydroxyoctadecanoyl-[acyl-carrier protein] + NADP+  (cytosol)
   Genes: 469616.3.peg.1831 or 469616.3.peg.542 or 469616.3.peg.786

34. 3-hydroxyacyl-[acyl-carrier-protein] dehydratase (n-C18:0), EC 2.3.1.-, 4.2.1.-, 4.2.1.61
   (R)-3-Hydroxyoctadecanoyl-[acyl-carrier protein] → H2O + trans-octadec-2-enoyl-[acyl-carrier protein]  (cytosol)
   Genes: 469616.3.peg.1183

35. 2-methylpropionyl-ACPmalonyl-[acyl-carrier-protein] C-acyltransferase (decarboxylating)
   2-methylpropionyl-ACP,isobutyryl-ACP + H+ + Malonyl-[acyl-carrier protein] → 4-methyl-3-oxo-pentanoyl-ACP + acyl carrier protein + CO2  (cytosol)
   Genes: 469616.3.peg.381 and 469616.3.peg.384

36. 4-methyl-3-oxo-pentanoyl-ACPNADP+ oxidoreductase
   4-methyl-3-oxo-pentanoyl-ACP + H+ + NADPH ⇌ 4-methyl-3-hydroxy-pentanoyl-ACP + NADP+  (cytosol)
   Genes: 469616.3.peg.1831 or 469616.3.peg.542 or 469616.3.peg.786

37. 4-methyl-3-hydroxy-pentanoyl-ACP hydro-lyase
   4-methyl-3-hydroxy-pentanoyl-ACP → 4-methyl-trans-pent-2-enoyl-ACP + H2O  (cytosol)
   Genes: 469616.3.peg.1183

38. 3-methylbutanoyl-ACPmalonyl-[acyl-carrier-protein] C-acyltransferase (decarboxylating)
   3-methylbutanoyl-ACP,isovaleryl-ACP + H+ + Malonyl-[acyl-carrier protein] → 5-methyl-3-oxo-hexanoyl-ACP + acyl carrier protein + CO2  (cytosol)
   Genes: 469616.3.peg.381 and 469616.3.peg.384

39. 5-methyl-3-oxo-hexanoyl-ACPNADP+ oxidoreductase
   5-methyl-3-oxo-hexanoyl-ACP + H+ + NADPH ⇌ 5-methyl-3-hydroxy-hexanoyl-ACP + NADP+  (cytosol)
   Genes: 469616.3.peg.1831 or 469616.3.peg.542 or 469616.3.peg.786

40. 5-methyl-3-hydroxy-hexanoyl-ACP hydro-lyase
   5-methyl-3-hydroxy-hexanoyl-ACP → 5-methyl-trans-hex-2-enoyl-ACP + H2O  (cytosol)
   Genes: 469616.3.peg.1183

41. 4-methyl-3-oxo-hexanoyl-ACPmalonyl-[acyl-carrier-protein] C-acyltransferase (decarboxylating)
   2-methylbutanoyl-ACP,2-methylbutyryl-ACP + H+ + Malonyl-[acyl-carrier protein] → 4-methyl-3-oxo-hexanoyl-ACP + acyl carrier protein + CO2  (cytosol)
   Genes: 469616.3.peg.381 and 469616.3.peg.384

42. 4-methyl-3-oxo-hexanoyl-ACPNADP+ oxidoreductase
   4-methyl-3-oxo-hexanoyl-ACP + H+ + NADPH ⇌ 4-methyl-3-hydroxy-hexanoyl-ACP + NADP+  (cytosol)
   Genes: 469616.3.peg.1831 or 469616.3.peg.542 or 469616.3.peg.786

43. 4-methyl-3-hydroxy-hexanoyl-ACP hydro-lyase
   4-methyl-3-hydroxy-hexanoyl-ACP → 4-methyl-trans-hex-2-enoyl-ACP + H2O  (cytosol)
   Genes: 469616.3.peg.1183

44. 4-methyl-pentanoyl-ACPmalonyl-[acyl-carrier-protein] C-acyltransferase (decarboxylating)
   4-methyl-pentanoyl-ACP + H+ + Malonyl-[acyl-carrier protein] → 6-methyl-3-oxo-heptanoyl-ACP + acyl carrier protein + CO2  (cytosol)
   Genes: 469616.3.peg.381 and 469616.3.peg.384

45. 6-methyl-3-oxo-heptanoyl-ACPNADP+ oxidoreductase
   6-methyl-3-oxo-heptanoyl-ACP + H+ + NADPH ⇌ 6-methyl-3-hydroxy-heptanoyl-ACP + NADP+  (cytosol)
   Genes: 469616.3.peg.1831 or 469616.3.peg.542 or 469616.3.peg.786

46. 6-methyl-3-hydroxy-heptanoyl-ACP hydro-lyase
   6-methyl-3-hydroxy-heptanoyl-ACP → 6-methyl-trans-hept-2-enoyl-ACP + H2O  (cytosol)
   Genes: 469616.3.peg.1183

47. 4-methyl-hexanoyl-ACPmalonyl-[acyl-carrier-protein] C-acyltransferase (decarboxylating)
   4-methyl-hexanoyl-ACP + H+ + Malonyl-[acyl-carrier protein] → 6-methyl-3-oxo-octanoyl-ACP + acyl carrier protein + CO2  (cytosol)
   Genes: 469616.3.peg.381 and 469616.3.peg.384

48. 6-methyl-3-oxo-octanoyl-ACPNADP+ oxidoreductase
   6-methyl-3-oxo-octanoyl-ACP + H+ + NADPH ⇌ 6-methyl-3-hydroxy-octanoyl-ACP + NADP+  (cytosol)
   Genes: 469616.3.peg.1831 or 469616.3.peg.542 or 469616.3.peg.786

49. 6-methyl-3-hydroxy-octanoyl-ACP hydro-lyase
   6-methyl-3-hydroxy-octanoyl-ACP → 6-methyl-trans-oct-2-enoyl-ACP + H2O  (cytosol)
   Genes: 469616.3.peg.1183

50. 5-methyl-hexanoyl-ACPmalonyl-[acyl-carrier-protein] C-acyltransferase (decarboxylating)
   5-methyl-hexanoyl-ACP + H+ + Malonyl-[acyl-carrier protein] → 7-methyl-3-oxo-octanoyl-ACP + acyl carrier protein + CO2  (cytosol)
   Genes: 469616.3.peg.381 and 469616.3.peg.384

51. 7-methyl-3-oxo-octanoyl-ACPNADP+ oxidoreductase
   7-methyl-3-oxo-octanoyl-ACP + H+ + NADPH ⇌ 7-methyl-3-hydroxy-octanoyl-ACP + NADP+  (cytosol)
   Genes: 469616.3.peg.1831 or 469616.3.peg.542 or 469616.3.peg.786

52. 7-methyl-3-hydroxy-octanoyl-ACP hydro-lyase
   7-methyl-3-hydroxy-octanoyl-ACP → 7-methyl-trans-oct-2-enoyl-ACP + H2O  (cytosol)
   Genes: 469616.3.peg.1183

53. 3-oxoacyl-[acyl-carrier-protein] synthase (n-C6:0), EC 2.3.1.86
   Butyryl-ACP (n-C4:0ACP) + H+ + Malonyl-[acyl-carrier protein] → 3-Oxohexanoyl-[acyl-carrier protein] + acyl carrier protein + CO2  (cytosol)
   Genes: 469616.3.peg.381 and 469616.3.peg.384

54. 3-oxoacyl-[acyl-carrier-protein] reductase (n-C6:0), EC 1.1.1.100, 2.3.1.-, 2.3.1.85
   3-Oxohexanoyl-[acyl-carrier protein] + H+ + NADPH ⇌ (R)-3-Hydroxyhexanoyl-[acyl-carrier protein] + NADP+  (cytosol)
   Genes: 469616.3.peg.1831 or 469616.3.peg.542 or 469616.3.peg.786

55. 3-hydroxyacyl-[acyl-carrier-protein] dehydratase (n-C6:0), EC 2.3.1.-, 2.3.1.85, 2.3.1.86
   (R)-3-Hydroxyhexanoyl-[acyl-carrier protein] → H2O + trans-Hex-2-enoyl-[acyl-carrier protein]  (cytosol)
   Genes: 469616.3.peg.1183

56. 6-methyl-heptanoyl-ACPmalonyl-[acyl-carrier-protein] C-acyltransferase (decarboxylating)
   6-methyl-heptanoyl-ACP + H+ + Malonyl-[acyl-carrier protein] → 8-methyl-3-oxo-nonanoyl-ACP + acyl carrier protein + CO2  (cytosol)
   Genes: 469616.3.peg.381 and 469616.3.peg.384

57. 8-methyl-3-oxo-nonanoyl-ACPNADP+ oxidoreductase
   8-methyl-3-oxo-nonanoyl-ACP + H+ + NADPH ⇌ 8-methyl-3-hydroxy-nonanoyl-ACP + NADP+  (cytosol)
   Genes: 469616.3.peg.1831 or 469616.3.peg.542 or 469616.3.peg.786

58. 8-methyl-3-hydroxy-nonanoyl-ACP hydro-lyase
   8-methyl-3-hydroxy-nonanoyl-ACP → 8-methyl-trans-non-2-enoyl-ACP + H2O  (cytosol)
   Genes: 469616.3.peg.1183

59. 6-methyl-octanoyl-ACPmalonyl-[acyl-carrier-protein] C-acyltransferase (decarboxylating)
   6-methyl-octanoyl-ACP + H+ + Malonyl-[acyl-carrier protein] → 8-methyl-3-oxo-decanoyl-ACP + acyl carrier protein + CO2  (cytosol)
   Genes: 469616.3.peg.381 and 469616.3.peg.384

60. 8-methyl-3-oxo-decanoyl-ACPNADP+ oxidoreductase
   8-methyl-3-oxo-decanoyl-ACP + H+ + NADPH ⇌ 8-methyl-3-hydroxy-decanoyl-ACP + NADP+  (cytosol)
   Genes: 469616.3.peg.1831 or 469616.3.peg.542 or 469616.3.peg.786

61. 8-methyl-3-hydroxy-decanoyl-ACP hydro-lyase
   8-methyl-3-hydroxy-decanoyl-ACP → 8-methyl-trans-dec-2-enoyl-ACP + H2O  (cytosol)
   Genes: 469616.3.peg.1183

62. 7-methyl-octanoyl-ACPmalonyl-[acyl-carrier-protein] C-acyltransferase (decarboxylating)
   7-methyl-octanoyl-ACP + H+ + Malonyl-[acyl-carrier protein] → 9-methyl-3-oxo-decanoyl-ACP + acyl carrier protein + CO2  (cytosol)
   Genes: 469616.3.peg.381 and 469616.3.peg.384

63. 9-methyl-3-oxo-decanoyl-ACPNADP+ oxidoreductase
   9-methyl-3-oxo-decanoyl-ACP + H+ + NADPH ⇌ 9-methyl-3-hydroxy-decanoyl-ACP + NADP+  (cytosol)
   Genes: 469616.3.peg.1831 or 469616.3.peg.542 or 469616.3.peg.786

64. 9-methyl-3-hydroxy-decanoyl-ACP hydro-lyase
   9-methyl-3-hydroxy-decanoyl-ACP → 9-methyl-trans-dec-2-enoyl-ACP + H2O  (cytosol)
   Genes: 469616.3.peg.1183

65. 3-oxoacyl-[acyl-carrier-protein] synthase (n-C8:0), EC 2.3.1.86
   H+ + Hexanoyl-ACP (n-C6:0ACP) + Malonyl-[acyl-carrier protein] → 3-Oxooctanoyl-[acyl-carrier protein] + acyl carrier protein + CO2  (cytosol)
   Genes: 469616.3.peg.381 and 469616.3.peg.384

66. 3-oxoacyl-[acyl-carrier-protein] reductase (n-C8:0), EC 1.1.1.100, 2.3.1.-, 2.3.1.85
   3-Oxooctanoyl-[acyl-carrier protein] + H+ + NADPH ⇌ (R)-3-Hydroxyoctanoyl-[acyl-carrier protein] + NADP+  (cytosol)
   Genes: 469616.3.peg.1831 or 469616.3.peg.542 or 469616.3.peg.786

67. 3-hydroxyacyl-[acyl-carrier-protein] dehydratase (n-C8:0), EC 2.3.1.-, 2.3.1.85, 2.3.1.86
   (R)-3-Hydroxyoctanoyl-[acyl-carrier protein] → H2O + trans-Oct-2-enoyl-[acyl-carrier protein]  (cytosol)
   Genes: 469616.3.peg.1183

68. 8-methyl-decanoyl-ACPmalonyl-[acyl-carrier-protein] C-acyltransferase (decarboxylating)
   8-methyl-decanoyl-ACP + H+ + Malonyl-[acyl-carrier protein] → 10-methyl-3-oxo-dodecanoyl-ACP + acyl carrier protein + CO2  (cytosol)
   Genes: 469616.3.peg.381 and 469616.3.peg.384

69. 10-methyl-3-oxo-dodecanoyl-ACPNADP+ oxidoreductase
   10-methyl-3-oxo-dodecanoyl-ACP + H+ + NADPH ⇌ 10-methyl-3-hydroxy-dodecanoyl-ACP + NADP+  (cytosol)
   Genes: 469616.3.peg.1831 or 469616.3.peg.542 or 469616.3.peg.786

70. 10-methyl-3-hydroxy-dodecanoyl-ACP hydro-lyase
   10-methyl-3-hydroxy-dodecanoyl-ACP → 10-methyl-trans-dodec-2-enoyl-ACP + H2O  (cytosol)
   Genes: 469616.3.peg.1183

71. 8-methyl-nonanoyl-ACPmalonyl-[acyl-carrier-protein] C-acyltransferase (decarboxylating)
   8-methyl-nonanoyl-ACP + H+ + Malonyl-[acyl-carrier protein] → 10-methyl-3-oxo-undecanoyl-ACP + acyl carrier protein + CO2  (cytosol)
   Genes: 469616.3.peg.381 and 469616.3.peg.384

72. 10-methyl-3-oxo-undecanoyl-ACPNADP+ oxidoreductase
   10-methyl-3-oxo-undecanoyl-ACP + H+ + NADPH ⇌ 10-methyl-3-hydroxy-undecanoyl-ACP + NADP+  (cytosol)
   Genes: 469616.3.peg.1831 or 469616.3.peg.542 or 469616.3.peg.786

73. 10-methyl-3-hydroxy-undecanoyl-ACP hydro-lyase
   10-methyl-3-hydroxy-undecanoyl-ACP → 10-methyl-trans-undec-2-enoyl-ACP + H2O  (cytosol)
   Genes: 469616.3.peg.1183

74. 9-methyl-decanoyl-ACPmalonyl-[acyl-carrier-protein] C-acyltransferase (decarboxylating)
   9-methyl-decanoyl-ACP + H+ + Malonyl-[acyl-carrier protein] → 11-methyl-3-oxo-dodecanoyl-ACP + acyl carrier protein + CO2  (cytosol)
   Genes: 469616.3.peg.381 and 469616.3.peg.384

75. 11-methyl-3-oxo-dodecanoyl-ACPNADP+ oxidoreductase
   11-methyl-3-oxo-dodecanoyl-ACP + H+ + NADPH ⇌ 11-methyl-3-hydroxy-dodecanoyl-ACP + NADP+  (cytosol)
   Genes: 469616.3.peg.1831 or 469616.3.peg.542 or 469616.3.peg.786

76. 11-methyl-3-hydroxy-dodecanoyl-ACP hydro-lyase
   11-methyl-3-hydroxy-dodecanoyl-ACP → 11-methyl-trans-dodec-2-enoyl-ACP + H2O  (cytosol)
   Genes: 469616.3.peg.1183

77. 3-hydroxyacyl-CoA dehydratase (3-hydroxyisobutyryl-CoA), EC 4.2.1.17
   2-Methylprop-2-enoyl-CoA + H2O → (S)-3-Hydroxyisobutyryl-CoA  (cytosol)
   Genes: 469616.3.peg.551

78. 3-hydroxyacyl-CoA ((R)-3-hydroxybutanoyl-CoA)
   (R)-3-hydroxybutanoyl-CoA(4-) ⇌ crotonoyl-CoA(4-) + H2O  (cytosol)
   Genes: 469616.3.peg.69 or 469616.3.peg.908

79. 3-hydroxyacyl-CoA dehydratase (3-hydroxybutanoyl-CoA), EC 4.2.1.150, 4.2.1.17, 4.2.1.55
   (S)-3-hydroxybutanoyl-CoA(4-) ⇌ crotonoyl-CoA(4-) + H2O  (cytosol)
   Genes: 469616.3.peg.551

80. 2-Methylprop-2-enoyl-CoA (2-Methylbut-2-enoyl-CoA)
   2-methylcrotonoyl-CoA(4-) + H2O ⇌ (2S,3S)-3-hydroxy-2-methylbutanoyl-CoA(4-)  (cytosol)
   Genes: 469616.3.peg.551

81. 3-hydroxyacyl-CoA dehydrogenase (2-Methylacetoacetyl-CoA), EC 1.1.1.178, 1.1.1.35
   (2S,3S)-3-hydroxy-2-methylbutanoyl-CoA(4-) + NAD+ ⇌ 2-methylacetoacetyl-CoA(4-) + H+ + NADH  (cytosol)
   Genes: 469616.3.peg.70

82. fatty-acid--CoA ligase (tetradecanoate)
   ATP + CoA + tetradecanoate (n-C14:0) ⇌ AMP + Diphosphate + Tetradecanoyl-CoA (n-C14:0CoA)  (cytosol)
   Genes: 469616.3.peg.1318 and 469616.3.peg.1319

83. fatty-acid--CoA ligase (hexadecanoate), EC 6.2.1.3
   ATP + CoA + Hexadecanoate (n-C16:0) ⇌ AMP + Palmitoyl-CoA (n-C16:0CoA) + Diphosphate  (cytosol)
   Genes: 469616.3.peg.1318 and 469616.3.peg.1319

84. Fatty-Acid- Coenzyme A Ligase (Hexadecenoate)
   ATP + CoA + Hexadecenoate (n-C16:1) ⇌ AMP + Hexadecenoyl-CoA (n-C16:1CoA) + Diphosphate  (cytosol)
   Genes: 469616.3.peg.1318 and 469616.3.peg.1319

85. fatty-acid--CoA ligase (octadecanoate), EC 6.2.1.3
   ATP + CoA + octadecanoate (n-C18:0) ⇌ AMP + Diphosphate + Stearoyl-CoA (n-C18:0CoA)  (cytosol)
   Genes: 469616.3.peg.1318 and 469616.3.peg.1319

86. fatty-acid--CoA ligase (octadecenoate)
   ATP + CoA + octadecenoate (n-C18:1) ⇌ AMP + Octadecenoyl-CoA (n-C18:1CoA) + Diphosphate  (cytosol)
   Genes: 469616.3.peg.1318 and 469616.3.peg.1319

87. fatty-acid--CoA ligase (ANTEISO15)
   ATP + CoA + Fatty acid (Anteiso-C15:0) ⇌ fa4coa,Anteiso-C15:0 CoA Anteisopentadecanoyl-CoA + AMP + Diphosphate  (cytosol)
   Genes: 469616.3.peg.1318 and 469616.3.peg.1319

88. fatty-acid--CoA ligase (ANTEISO17)
   ATP + CoA + Fatty acid (Anteiso-C17:0) ⇌ fa12coa,Anteiso-C17:0 CoA Anteisoheptadecanoyl-CoA + AMP + Diphosphate  (cytosol)
   Genes: 469616.3.peg.1318 and 469616.3.peg.1319

89. fatty-acid--CoA ligase (ISO14)
   ATP + CoA + Fatty acid (Iso-C14:0) ⇌ AMP + fa1coa,Iso-C14:0 CoA Isotetradecanoyl-CoA + Diphosphate  (cytosol)
   Genes: 469616.3.peg.1318 and 469616.3.peg.1319

90. fatty-acid--CoA ligase (ISO15)
   ATP + CoA + Fatty acid (Iso-C15:0) ⇌ AMP + fa3coa,Iso-C15:0 CoA Isopentadecanoyl-CoA + Diphosphate  (cytosol)
   Genes: 469616.3.peg.1318 and 469616.3.peg.1319

91. fatty-acid--CoA ligase (ISO16)
   ATP + CoA + Fatty acid (iso-C16:0) ⇌ AMP + fa6coa,Iso-C16:0 CoA Isohexadecanoyl-CoA + Diphosphate  (cytosol)
   Genes: 469616.3.peg.1318 and 469616.3.peg.1319

92. fatty-acid--CoA ligase (ISO17)
   ATP + CoA + Fatty acid (Iso-C17:0) ⇌ AMP + fa11coa, Iso-C17:0 CoA Isoheptadecanoyl-CoA + Diphosphate  (cytosol)
   Genes: 469616.3.peg.1318 and 469616.3.peg.1319

93. 3-hydroxyacyl-CoA dehydrogenase (acetoacetyl-CoA), EC 1.1.1.35
   Acetoacetyl-CoA + H+ + NADH ⇌ (S)-3-hydroxybutanoyl-CoA(4-) + NAD+  (cytosol)
   Genes: 469616.3.peg.70

94. 3-hydroxyacyl-CoA dehydrogenase (3-oxohexanoyl-CoA), EC 1.1.1.211, 1.1.1.35
   3-Oxohexanoyl-CoA + H+ + NADH ⇌ (S)-3-Hydroxyhexanoyl-CoA + NAD+  (cytosol)
   Genes: 469616.3.peg.70

95. 3-hydroxyacyl-CoA dehydratase (3-hydroxyhexanoyl-CoA), EC 4.2.1.17, 4.2.1.74
   (S)-3-Hydroxyhexanoyl-CoA ⇌ H2O + trans-Hex-2-enoyl-CoA  (cytosol)
   Genes: 469616.3.peg.551

96. 3-hydroxyacyl-CoA dehydrogenase (3-oxooctanoyl-CoA), EC 1.1.1.211, 1.1.1.35
   3-Oxooctanoyl-CoA + H+ + NADH ⇌ (S)-3-Hydroxyoctanoyl-CoA + NAD+  (cytosol)
   Genes: 469616.3.peg.70

97. 3-hydroxyacyl-CoA dehydratase (3-hydroxyoctanoyl-CoA), EC 4.2.1.17, 4.2.1.74
   (S)-3-Hydroxyoctanoyl-CoA ⇌ H2O + trans-Oct-2-enoyl-CoA  (cytosol)
   Genes: 469616.3.peg.551

98. 3-hydroxyacyl-CoA dehydrogenase (3-oxodecanoyl-CoA), EC 1.1.1.211, 1.1.1.35
   3-Oxodecanoyl-CoA + H+ + NADH ⇌ (S)-3-Hydroxydecanoyl-CoA + NAD+  (cytosol)
   Genes: 469616.3.peg.70

99. 3-hydroxyacyl-CoA dehydratase (3-hydroxydecanoyl-CoA), EC 4.2.1.17, 4.2.1.74
   (S)-3-Hydroxydecanoyl-CoA ⇌ trans-Dec-2-enoyl-CoA + H2O  (cytosol)
   Genes: 469616.3.peg.551

100. 3-hydroxyacyl-CoA dehydrogenase (3-oxododecanoyl-CoA), EC 1.1.1.211, 1.1.1.35
   3-Oxododecanoyl-CoA + H+ + NADH ⇌ (S)-3-Hydroxydodecanoyl-CoA + NAD+  (cytosol)
   Genes: 469616.3.peg.70

101. 3-hydroxyacyl-CoA dehydratase (3-hydroxydodecanoyl-CoA), EC 4.2.1.17, 4.2.1.74
   (S)-3-Hydroxydodecanoyl-CoA ⇌ trans-Dodec-2-enoyl-CoA + H2O  (cytosol)
   Genes: 469616.3.peg.551

102. 3-hydroxyacyl-CoA dehydrogenase (3-oxotetradecanoyl-CoA), EC 1.1.1.211, 1.1.1.35
   3-Oxotetradecanoyl-CoA + H+ + NADH ⇌ (S)-3-Hydroxytetradecanoyl-CoA + NAD+  (cytosol)
   Genes: 469616.3.peg.70

103. 3-hydroxyacyl-CoA dehydratase (3-hydroxytetradecanoyl-CoA), EC 4.2.1.17, 4.2.1.74
   (S)-3-Hydroxytetradecanoyl-CoA ⇌ H2O + trans-Tetradec-2-enoyl-CoA  (cytosol)
   Genes: 469616.3.peg.551

104. 3-hydroxyacyl-CoA dehydrogenase (3-oxohexadecanoyl-CoA), EC 1.1.1.211, 1.1.1.35
   3-oxopalmitoyl-CoA(4-) + H+ + NADH ⇌ (S)-3-Hydroxyhexadecanoyl-CoA + NAD+  (cytosol)
   Genes: 469616.3.peg.70

105. 3-hydroxyacyl-CoA dehydratase (3-hydroxyhexadecanoyl-CoA), EC 4.2.1.17, 4.2.1.74
   (S)-3-Hydroxyhexadecanoyl-CoA ⇌ H2O + trans-Hexadec-2-enoyl-CoA  (cytosol)
   Genes: 469616.3.peg.551

106. 3-hydroxyadipyl-CoA dehydrogenase (NADH), EC 1.1.1.157, 1.1.1.35
   (3S)-3-Hydroxyadipyl-CoA + NAD+ → H+ + NADH + 3-Oxoadipyl-CoA  (cytosol)
   Genes: 469616.3.peg.70

107. beta-ketoacyl-ACP synthase, EC 2.3.1.-, 2.3.1.179, 2.3.1.180
   Acetyl-ACP + H+ + Malonyl-[acyl-carrier protein] → acyl carrier protein + Acetoacetyl-ACP + CO2  (cytosol)
   Genes: 469616.3.peg.381 and 469616.3.peg.384

108. 3-oxoacyl-[acyl-carrier-protein] reductase (n-C4:0), EC 1.1.1.100
   Acetoacetyl-ACP + H+ + NADPH ⇌ (3R)-3-Hydroxyacyl-[acyl-carrier protein] + NADP+  (cytosol)
   Genes: 469616.3.peg.1831 or 469616.3.peg.542 or 469616.3.peg.786

109. 3-hydroxyacyl-[acyl-carrier-protein] dehydratase (n-C4:0), EC 4.2.1.58
   (3R)-3-Hydroxyacyl-[acyl-carrier protein] → But-2-enoyl-[acyl-carrier protein] + H2O  (cytosol)
   Genes: 469616.3.peg.1183

110. 3-hydroxy-palmetoyl-ACP synthesis
   2 H+ + Malonyl-[acyl-carrier protein] + Myristoyl-ACP (n-C14:0ACP) + NADPH → R-3-hydroxypalmitoyl-[acyl-carrier protein] + acyl carrier protein + CO2 + NADP+  (cytosol)

Subsystem: Fatty acid synthesis